Proteus_mirabilis_HI4320_SEED_model (emmamglass/reconstructor): Amino sugar and nucleotide sugar metabolism
Organism: Proteus mirabilis HI4320
18 reactions and 16 genes.
The model file names no subsystems; reactions are grouped by the subsystem or pathway that their identifiers have in BiGG, VMH, KEGG or MetaCyc, so a group may be only a fragment of its pathway.

- Neu5Ac <=> Pyruvate + N-Acetyl-D-mannosamine in the cytosol_0. N Acetylneuraminate pyruvate lyase N acetyl D mannosamine forming (EC 2.7.1.59, 4.1.3.3, 4.2.1.66), encoded by fig|529507.6.peg.2904 or fig|529507.6.peg.2904.
- ATP + N-Acetyl-D-mannosamine <=> ADP + H+ + N-Acetylmannosamine 6-phosphate in the cytosol_0. ATP:N-acyl-D-mannosamine 6-phosphotransferase (EC 2.7.1.60), encoded by fig|529507.6.peg.2908.
- N-Acetyl-D-glucosamine 6-phosphate <=> N-Acetylmannosamine 6-phosphate in the cytosol_0. N-Acetyl-D-glucosamine 6-phosphate 2-epimerase (EC 5.1.3.9), encoded by fig|529507.6.peg.2909.
- CDPparatose <=> CDPtyvelose in the cytosol_0. CDP-3,6-dideoxy-D-glucose 2-epimerase (EC 5.1.3.10), encoded by fig|529507.6.peg.3245.
- N-Acetyl-D-glucosamine 6-phosphate <=> N-Acetyl-D-glucosamine1-phosphate in the cytosol_0. N-Acetyl-D-glucosamine 1-phosphate 1,6-phosphomutase (EC 5.4.2.3), encoded by fig|529507.6.peg.2363.
- UTP + N-Acetyl-D-glucosamine1-phosphate <=> PPi + UDP-N-acetylglucosamine in the cytosol_0. UTP:N-acetyl-alpha-D-glucosamine-1-phosphate uridylyltransferase (EC 2.7.7.23), encoded by fig|529507.6.peg.2997 and fig|529507.6.peg.2997.
- H2O + UDP-N-acetylglucosamine => UDP + N-Acetyl-D-mannosamine in the cytosol_0. UDP-N-acetyl-D-glucosamine 2-epimerase (EC 3.2.1.183, 5.1.3.14), encoded by fig|529507.6.peg.3245.
- UDP-N-acetylglucosamine <=> UDP-N-acetyl-D-galactosamine in the cytosol_0. UDP-N-acetyl-D-glucosamine 4-epimerase (EC 5.1.3.2, 5.1.3.7), encoded by fig|529507.6.peg.1903.
- UDP-N-acetylglucosamine <=> UDP-N-acetyl-D-mannosamine in the cytosol_0. UDP-N-acetyl-D-glucosamine 2-epimerase (EC 5.1.3.14), encoded by fig|529507.6.peg.3245.
- H2O + 2 NAD + UDP-N-acetyl-D-mannosamine <=> 2 NADH + 3 H+ + UDP-N-acetyl-D-mannosaminouronate in the cytosol_0. UDP-N-acetyl-D-mannosamine:NAD+ 1-oxidoreductase (EC 1.1.1.-, 1.1.1.336), encoded by fig|529507.6.peg.3246.
- UDP-N-acetylglucosamine + Phosphoenolpyruvate <=> Phosphate + UDP-N-acetylglucosamine enolpyruvate in the cytosol_0. Phosphoenolpyruvate UDP N acetyl D glucosamine 1 carboxyvinyl transferase (EC 2.5.1.7), encoded by fig|529507.6.peg.3580.
- NADP + UDP-MurNAc <=> NADPH + H+ + UDP-N-acetylglucosamine enolpyruvate in the cytosol_0. UDP-N-acetylmuramate:NADP+ oxidoreductase (EC 1.1.1.158, 1.3.1.98), encoded by fig|529507.6.peg.3175.
- H2O + N-Acetyl-D-glucosamine 6-phosphate <=> Acetate + D-Glucosamine phosphate in the cytosol_0. N-Acetyl-D-glucosamine-6-phosphate amidohydrolase (EC 3.5.1.25), encoded by fig|529507.6.peg.442.
- H2O + D-Glucosamine phosphate => NH3 + D-fructose-6-phosphate in the cytosol_0. D glucosamine 6 phosphate aminohydrolase ketol isomerizing (EC 3.5.99.6), encoded by fig|529507.6.peg.443.
- D-Glucosamine1-phosphate <=> D-Glucosamine phosphate in the cytosol_0. D-Glucosamine 1-phosphate 1,6-phosphomutase (EC 5.4.2.10), encoded by fig|529507.6.peg.3341.
- Acetyl-CoA + D-Glucosamine1-phosphate => CoA + H+ + N-Acetyl-D-glucosamine1-phosphate in the cytosol_0. Acetyl-CoA:D-glucosamine-1-phosphate N-acetyltransferase (EC 2.3.1.157), encoded by fig|529507.6.peg.2997 and fig|529507.6.peg.2997.
- ATP + D-Galacturonate <=> ADP + H+ + D-Galacturonate 1-phosphate in the cytosol_0. ATP:D-galacturonate 1-phosphotransferase (EC 2.7.1.44), encoded by fig|529507.6.peg.632.
- UDP-N-acetyl-D-glucosaminouronate <=> UDP-N-acetyl-D-galactosaminuronic acid in the cytosol_0. UDP-N-acetyl-D-glucosaminuronate 4-epimerase (EC 5.1.3.-), encoded by fig|529507.6.peg.3115 or fig|529507.6.peg.1437.